# Cardiolipin Biosynthesis CL(15:0/15:1(11Z)/16:0/16:1(9Z)) (PW011513)

Organism: Saccharomyces cerevisiae S288C
Source: YMDB

## Reactions of these enzymes among the pathway's metabolites
1. PA(15:0/15:1(11Z)) + Hydrogen Ion + Cytidine triphosphate => Pyrophosphate + CDP-DG(15:0/15:1(11Z)); enzyme: Phosphatidate cytidylyltransferase (CDS1), Phosphatidate cytidylyltransferase, mitochondrial (TAM41)
2. CDP-DG(15:0/15:1(11Z)) + Glycerol 3-phosphate => PGP(15:0/15:1(11Z)) + Hydrogen Ion + Cytidine monophosphate; enzyme: CDP-diacylglycerol--glycerol-3-phosphate 3-phosphatidyltransferase (PGS1)
3. PGP(15:0/15:1(11Z)) + Water => Phosphate + PG(15:0/15:1(11Z)); enzyme: Phosphatidylglycerophosphatase GEP4, mitochondrial (GEP4)
4. PA(16:0/16:1(9Z)) + Hydrogen Ion + Cytidine triphosphate => Pyrophosphate + CDP-DG(16:0/16:1(9Z)); enzyme: Phosphatidate cytidylyltransferase (CDS1), Phosphatidate cytidylyltransferase, mitochondrial (TAM41)
5. PG(15:0/15:1(11Z)) + CDP-DG(16:0/16:1(9Z)) => Cytidine monophosphate + Hydrogen Ion + CL(15:0/15:1(11Z)/16:0/16:1(9Z)); enzyme: Cardiolipin synthase (CRD1)
6. CL(15:0/15:1(11Z)/16:0/16:1(9Z)) => 1-MLCL(0:0/16:0/16:0/16:0); enzyme: Cld1p (N1P9W4)
7. 2-MLCL(16:0/16:0/16:0/0:0) => CL(15:0/15:1(11Z)/16:0/16:1(9Z)); enzyme: Taz1p (N1NWI7)

## Proteins
Probable 1-acyl-sn-glycerol-3-phosphate acyltransferase (SLC1, YDL052C, P33333); Glycerol-3-phosphate O-acyltransferase 1 (GPT1, YBL011W, P32784); Glycerol-3-phosphate O-acyltransferase 2 (GPT2, YKR067W, P36148); Lysophospholipid acyltransferase (ALE1, YOR175C, Q08548); CDP-diacylglycerol--glycerol-3-phosphate 3-phosphatidyltransferase (PGS1, YCL004W, P25578); Phosphatidate cytidylyltransferase (CDS1, YBR029C, P38221); Cardiolipin synthase (CRD1, YDL142C, Q07560); Lipase 5 (TGL5, YOR081C, Q12043); Lipase 4 (TGL4, YKR089C, P36165); Phosphatidylglycerophosphatase GEP4, mitochondrial (GEP4, YHR100C, P38812); Taz1p (N1NWI7); Cld1p (N1P9W4); Mitochondrial distribution and morphology protein 35 (MDM35, YKL053C-A, O60200); Mitochondrial distribution and morphology protein 10 (MDM10, YAL010C, P18409); Maintenance of mitochondrial morphology protein 1 (MMM1, YLL006W, P41800); Mitochondrial distribution and morphology protein 34 (MDM34, YGL219C, P53083); Phosphatidate cytidylyltransferase, mitochondrial (TAM41, YGR046W, P53230); Protein UPS1, mitochondrial (UPS1, YLR193C, Q05776); Lysophosphatidic acid:oleoyl-CoA acyltransferase 1 (LOA1, YPR139C, Q06508); Mitochondrial distribution and morphology protein 12 (MDM12, YOL009C, Q92328)

## Metabolites
Coenzyme A; Glycerol 3-phosphate; Pyrophosphate; LPA(16:0/0:0); Cytidine triphosphate; Palmityl-CoA; Dihydroxyacetone phosphate; Cytidine monophosphate; NADPH; NADP; hexadec-2-enoyl-CoA; palmitoyl-CoA; hydron; water; phosphate; PA(16:0/16:1(9Z)); CL(15:0/15:1(11Z)/16:0/16:1(9Z)); 1-MLCL(0:0/16:0/16:0/16:0); 2-MLCL(16:0/16:0/16:0/0:0); CDP-DG(15:0/15:1(11Z)); CDP-DG(16:0/16:1(9Z)); PA(15:0/15:1(11Z)); PGP(15:0/15:1(11Z)); PG(15:0/15:1(11Z)); Glycerone phosphate